Propanoate metabolism in Granulibacter bethesdensis (strain ATCC BAA-1260 / CGDNIH1)
Subsystem of Path2Models BMID000000140304, a genome-scale metabolic model of Granulibacter bethesdensis (strain ATCC BAA-1260 / CGDNIH1). It holds 9 reactions and 11 genes.
The model assigns no subsystems; reactions are grouped by the KEGG pathway of their KEGG reaction, so a group may be only a fragment of its pathway. Arrows are two-way because the pipeline did not curate directions.

reaction | equation | compartment | EC | gene rule | PMID
Acetyl-CoA:acetyl-CoA C-acetyltransferase | CoA + acetoacetyl-CoA(4-) <=> 2 acetyl-CoA(4-) | intracellular | 2.3.1.16, 2.3.1.9 | GbCGDNIH1_0447 | -
Acetyl-CoA:carbon-dioxide ligase (ADP-forming) | H(+) + malonyl-CoA(5-) + ADP + phosphate <=> acetyl-CoA(4-) + ATP + bicarbonate | intracellular | 6.4.1.2 | GbCGDNIH1_0618 or GbCGDNIH1_1957 or GbCGDNIH1_1958 or GbCGDNIH1_2013 | -
3-Hydroxypropionyl-CoA hydro-lyase | H2O + acryloyl-CoA(4-) <=> 3-hydroxypropanoyl-CoA(4-) | intracellular | 4.2.1.116, 4.2.1.17 | GbCGDNIH1_1815 | -
R03158 | H(+) + CoA + 3-hydroxypropanoate <=> 3-hydroxypropanoyl-CoA(4-) + H2O | intracellular | 3.1.2.4 | MetaCyc_GHON_1862_MONOMER | -
Propionyladenylate:CoA propionyltransferase | H(+) + AMP + propionyl-CoA(4-) <=> CoA + propanoyl-AMP(1-) | intracellular | 6.2.1.1, 6.2.1.17 | GbCGDNIH1_0265 | -
ATP:propanoate adenylyltransferase | H(+) + ATP + propionate <=> diphosphate(3-) + propanoyl-AMP(1-) | intracellular | 2.8.3.1, 6.2.1.1, 6.2.1.17 | GbCGDNIH1_0265 | -
Propane-1,3-diol:NAD+ 1-oxidoreductase | H(+) + NADH(2-) + propanal <=> propan-1-ol + NAD(+) | intracellular | 1.1.1.1, 1.1.1.202 | MetaCyc_GHON_100_MONOMER | -
Succinate:CoA ligase (ADP-forming) | ADP + phosphate + succinyl-CoA(5-) <=> CoA + succinate(2-) + ATP | intracellular | 6.2.1.4, 6.2.1.5 | GbCGDNIH1_2069 or GbCGDNIH1_2070 | -
Succinate:CoA ligase (GDP-forming) | H(+) + CoA + succinate(2-) + GTP <=> GDP(2-) + phosphate + succinyl-CoA(5-) | intracellular | 6.2.1.4 | GbCGDNIH1_2069 or GbCGDNIH1_2070 | -

Genes: GbCGDNIH1_2069, GbCGDNIH1_2070, GbCGDNIH1_0447, GbCGDNIH1_1815, GbCGDNIH1_0618, GbCGDNIH1_1957, GbCGDNIH1_1958, GbCGDNIH1_2013, GbCGDNIH1_0265, MetaCyc_GHON_1862_MONOMER, MetaCyc_GHON_100_MONOMER